# O-Antigen nucleotide sugar biosynthesis - Escherichia coli O157:H7 TW14359 (EHEC)
KEGG pathway etw00541
Organism: Escherichia coli O157:H7 TW14359 (EHEC) (Prokaryotes > Bacteria > Enterobacteria > Escherichia)
Genes are placed on KEGG's reference pathway by orthology. The organism may not use every step.
Class: Metabolism > Glycan biosynthesis and metabolism

[Und-P-alpha-L-Ara4N biosynthesis, UDP-Glc => UDP-L-Ara4FN => Und-P-alpha-L-Ara4N (module M00761, complete in this genome)]
1. UDP-glucose => UDP-glucuronate. UDP-glucose + H2O + 2 NAD+ <=> UDP-glucuronate + 2 NADH + 2 H+ (R00286, EC 1.1.1.22). Catalysed by UDPglucose 6-dehydrogenase: ugd (ECSP_2779).
2. UDP-glucuronate => UDP-L-Ara4O. UDP-glucuronate + NAD+ <=> UDP-L-Ara4O + CO2 + NADH + H+ (R07658, EC 1.1.1.305). Catalysed by UDP-4-amino-4-deoxy-L-arabinose formyltransferase / UDP-glucuronic acid dehydrogenase (UDP-4-keto-hexauronic acid decarboxylating): arnA (ECSP_3132).
3. UDP-L-Ara4O => UDP-L-Ara4N. UDP-L-Ara4O + L-Glutamate <=> UDP-L-Ara4N + 2-Oxoglutarate (R07659, EC 2.6.1.87). Catalysed by UDP-4-amino-4-deoxy-L-arabinose-oxoglutarate aminotransferase: arnB (ECSP_3130).
4. UDP-L-Ara4N => UDP-L-Ara4FN. 10-Formyltetrahydrofolate + UDP-L-Ara4N <=> Tetrahydrofolate + UDP-L-Ara4FN (R07660, EC 2.1.2.13). Catalysed by UDP-4-amino-4-deoxy-L-arabinose formyltransferase / UDP-glucuronic acid dehydrogenase (UDP-4-keto-hexauronic acid decarboxylating): arnA.
5. UDP-L-Ara4FN => Undecaprenyl phosphate alpha-L-Ara4FN. UDP-L-Ara4FN + di-trans,poly-cis-Undecaprenyl phosphate <=> Undecaprenyl phosphate alpha-L-Ara4FN + UDP (R07661, EC 2.4.2.53). Catalysed by undecaprenyl-phosphate 4-deoxy-4-formamido-L-arabinose transferase: arnC (ECSP_3131).
6. Undecaprenyl phosphate alpha-L-Ara4FN => Undecaprenyl phosphate alpha-L-Ara4N. Undecaprenyl phosphate alpha-L-Ara4FN + H2O <=> Undecaprenyl phosphate alpha-L-Ara4N + Formate (R07662, EC 3.5.1.-). Catalysed by undecaprenyl phosphate-alpha-L-ara4FN deformylase: yfbH (ECSP_3133).

[ADP-LDmanHep biosynthesis, sedoheptulose-7P => ADP-LDmanHep (module M00064, complete in this genome)]
1. Sedoheptulose 7-phosphate <=> D-glycero-beta-D-manno-Heptose 7-phosphate (R05645, EC 5.3.1.28). Catalysed by D-sedoheptulose 7-phosphate isomerase: lpcA (ECSP_0254).
2. D-glycero-beta-D-manno-Heptose 7-phosphate => D-glycero-beta-D-manno-Heptose 1,7-bisphosphate. ATP + D-glycero-beta-D-manno-Heptose 7-phosphate <=> ADP + D-glycero-beta-D-manno-Heptose 1,7-bisphosphate (R05646, EC 2.7.1.167). Catalysed by D-beta-D-heptose 7-phosphate kinase / D-beta-D-heptose 1-phosphate adenosyltransferase: rfaE (ECSP_4025).
3. D-glycero-beta-D-manno-Heptose 1,7-bisphosphate => D-glycero-beta-D-manno-Heptose 1-phosphate. D-glycero-beta-D-manno-Heptose 1,7-bisphosphate + H2O <=> D-glycero-beta-D-manno-Heptose 1-phosphate + Orthophosphate (R05647, EC 3.1.3.82). Catalysed by D-glycero-D-manno-heptose 1,7-bisphosphate phosphatase: gmhB (ECSP_0199).
4. D-glycero-beta-D-manno-Heptose 1-phosphate => ADP-D-glycero-beta-D-manno-heptose. ATP + D-glycero-beta-D-manno-Heptose 1-phosphate <=> Diphosphate + ADP-D-glycero-beta-D-manno-heptose (R05644, EC 2.7.7.70). Catalysed by D-beta-D-heptose 7-phosphate kinase / D-beta-D-heptose 1-phosphate adenosyltransferase: rfaE.
5. ADP-D-glycero-beta-D-manno-heptose <=> ADP-L-glycero-beta-D-manno-heptose (R05176, EC 5.1.3.20). Catalysed by ADP-L-glycero-D-manno-heptose 6-epimerase: rfaD (ECSP_4616).

[CMP-KDO biosynthesis, ribulose-5P => CMP-KDO (module M00063, complete in this genome)]
1. D-Ribulose 5-phosphate <=> D-Arabinose 5-phosphate. D-Arabinose 5-phosphate <=> D-Ribulose 5-phosphate (R01530, EC 5.3.1.13). Catalysed by arabinose-5-phosphate isomerase: kdsD (ECSP_4172).
2. D-Arabinose 5-phosphate => 3-Deoxy-D-manno-octulosonate 8-phosphate. 3-Deoxy-D-manno-octulosonate 8-phosphate + Orthophosphate <=> Phosphoenolpyruvate + D-Arabinose 5-phosphate + H2O (R03254, EC 2.5.1.55). Catalysed by 2-dehydro-3-deoxyphosphooctonate aldolase (KDO 8-P synthase): kdsA (ECSP_1605).
3. 3-Deoxy-D-manno-octulosonate 8-phosphate => 3-Deoxy-D-manno-octulosonate. 3-Deoxy-D-manno-octulosonate 8-phosphate + H2O <=> 3-Deoxy-D-manno-octulosonate + Orthophosphate (R03350, EC 3.1.3.45). Catalysed by 3-deoxy-D-manno-octulosonate 8-phosphate phosphatase (KDO 8-P phosphatase): kdsC (ECSP_4173).
4. 3-Deoxy-D-manno-octulosonate => CMP-3-deoxy-D-manno-octulosonate. CTP + 3-Deoxy-D-manno-octulosonate <=> Diphosphate + CMP-3-deoxy-D-manno-octulosonate (R03351, EC 2.7.7.38). Catalysed by 3-deoxy-manno-octulosonate cytidylyltransferase (CMP-KDO synthetase): kdsB (ECSP_1022).

[dTDP-D-Fuc4NAc biosynthesis, Glc-1P => dTDP-D-Fuc4NAc (module M01025, complete in this genome)]
1. D-Glucose 1-phosphate => dTDP-glucose. dTTP + D-Glucose 1-phosphate <=> Diphosphate + dTDP-glucose (R02328, EC 2.7.7.24). Catalysed by glucose-1-phosphate thymidylyltransferase: rffH (ECSP_4837).
2. dTDP-glucose => dTDP-4-oxo-6-deoxy-D-glucose. dTDP-glucose <=> dTDP-4-oxo-6-deoxy-D-glucose + H2O (R06513, EC 4.2.1.46). Catalysed by dTDP-glucose 4,6-dehydratase: rffG (ECSP_4836).
3. dTDP-4-oxo-6-deoxy-D-glucose => dTDP-4-amino-4,6-dideoxy-D-galactose. dTDP-4-amino-4,6-dideoxy-D-galactose + 2-Oxoglutarate <=> dTDP-4-oxo-6-deoxy-D-glucose + L-Glutamate (R04438, EC 2.6.1.59). Catalysed by dTDP-4-amino-4,6-dideoxygalactose transaminase: rffA (ECSP_4839).
4. dTDP-4-amino-4,6-dideoxy-D-galactose => dTDP-4-acetamido-4,6-dideoxy-alpha-D-galactose. Acetyl-CoA + dTDP-4-amino-4,6-dideoxy-D-galactose <=> CoA + dTDP-4-acetamido-4,6-dideoxy-alpha-D-galactose (R10142, EC 2.3.1.210). Catalysed by dTDP-4-amino-4,6-dideoxy-D-galactose acyltransferase: rffC (ECSP_4838).

[GDP-D-Rha4N biosynthesis, Fru-6P => GDP-D-Rha4N (module M01006, complete in this genome)]
1. D-Fructose 6-phosphate => D-Mannose 6-phosphate. D-Mannose 6-phosphate <=> D-Fructose 6-phosphate (R00772, EC 5.3.1.8). Catalysed by mannose-6-phosphate isomerase: manA (ECSP_2177).
2. D-Mannose 6-phosphate <=> D-Mannose 1-phosphate (R01818, EC 5.4.2.8). Catalysed by phosphomannomutase: manB (ECSP_2785), cpsG (ECSP_2803).
3. D-Mannose 1-phosphate <=> GDP-mannose. GTP + D-Mannose 1-phosphate <=> Diphosphate + GDP-mannose (R00885, EC 2.7.7.13). Catalysed by mannose-1-phosphate guanylyltransferase: manC (ECSP_2786), cpsB (ECSP_2804).
4. GDP-mannose => GDP-4-dehydro-6-deoxy-D-mannose. GDP-mannose <=> GDP-4-dehydro-6-deoxy-D-mannose + H2O (R00888, EC 4.2.1.47). Catalysed by GDPmannose 4,6-dehydratase: gmd1 (ECSP_2789), gmd2 (ECSP_2808).
5. GDP-4-dehydro-6-deoxy-D-mannose => GDP-4-amino-4,6-dideoxy-alpha-D-mannose. GDP-4-amino-4,6-dideoxy-alpha-D-mannose + 2-Oxoglutarate <=> GDP-4-dehydro-6-deoxy-D-mannose + L-Glutamate (R10460, EC 2.6.1.102). Catalysed by perosamine synthetase: per (ECSP_2791).

[UDP-ManNAcA biosynthesis, UDP-GlcNAc => UDP-ManNAcA (module M01014, complete in this genome)]
1. UDP-N-acetyl-alpha-D-glucosamine <=> UDP-N-acetyl-D-mannosamine (R00420, EC 5.1.3.14). Catalysed by UDP-N-acetylglucosamine 2-epimerase (non-hydrolysing): rffE (ECSP_4834).
2. UDP-N-acetyl-D-mannosamine => UDP-N-acetyl-D-mannosaminouronate. UDP-N-acetyl-D-mannosamine + 2 NAD+ + H2O <=> UDP-N-acetyl-D-mannosaminouronate + 2 NADH + 2 H+ (R03317, EC 1.1.1.336). Catalysed by UDP-N-acetyl-D-mannosaminuronic acid dehydrogenase: rffD (ECSP_4835).

[GDP-DDmanHep biosynthesis, sedoheptulose-7P => GDP-DDmanHep (module M01028, partly present)]
1. Sedoheptulose 7-phosphate <=> D-glycero-alpha-D-manno-Heptose 7-phosphate (R09769, EC 5.3.1.28). Catalysed by D-sedoheptulose 7-phosphate isomerase: lpcA.
2. D-glycero-alpha-D-manno-Heptose 7-phosphate => D-glycero-alpha-D-manno-Heptose 1,7-bisphosphate. Reaction R09770. No gene is listed for this step.
3. D-glycero-alpha-D-manno-Heptose 1,7-bisphosphate => D-glycero-alpha-D-manno-Heptose 1-phosphate. D-glycero-alpha-D-manno-Heptose 1,7-bisphosphate + H2O <=> D-glycero-alpha-D-manno-Heptose 1-phosphate + Orthophosphate (R09771, EC 3.1.3.83). Catalysed by D-glycero-D-manno-heptose 1,7-bisphosphate phosphatase: gmhB.
4. D-glycero-alpha-D-manno-Heptose 1-phosphate => GDP-D-glycero-alpha-D-manno-heptose. Reaction R09772. No gene is listed for this step.

[Further reactions]
- N-Acetyl-D-mannosamine => N-Acetyl-D-mannosamine 6-phosphate. ATP + N-Acetyl-D-mannosamine <=> ADP + N-Acetyl-D-mannosamine 6-phosphate (R02705, EC 2.7.1.60). Catalysed by N-acylmannosamine kinase: nanK (ECSP_4191).
- GDP-4-amino-4,6-dideoxy-alpha-D-mannose => GDP-4-acetamido-4,6-dideoxy-alpha-D-mannose. Acetyl-CoA + GDP-4-amino-4,6-dideoxy-alpha-D-mannose <=> CoA + GDP-4-acetamido-4,6-dideoxy-alpha-D-mannose (R10514, EC 2.3.1.227). Catalysed by GDP-perosamine N-acetyltransferase: wbdR (ECSP_2781).
- GDP-4-dehydro-6-deoxy-D-mannose => GDP-L-fucose. GDP-L-fucose + NADP+ <=> GDP-4-dehydro-6-deoxy-D-mannose + NADPH + H+ (R05692, EC 1.1.1.271). Catalysed by GDP-L-fucose synthase: ECSP_2788, ECSP_2807.
- N-Acetylneuraminate => N-Acetyl-D-mannosamine. N-Acetylneuraminate <=> N-Acetyl-D-mannosamine + Pyruvate (R01811, EC 4.1.3.3). Catalysed by N-acetylneuraminate lyase: nanA (ECSP_4194).
- D-Glucose 1-phosphate <=> UDP-glucose. UTP + D-Glucose 1-phosphate <=> Diphosphate + UDP-glucose (R00289, EC 2.7.7.9). Catalysed by UTP--glucose-1-phosphate uridylyltransferase: galU (ECSP_1628), galF (ECSP_2796).
- N-Acetyl-alpha-D-glucosamine 1-phosphate => UDP-N-acetyl-alpha-D-glucosamine. UTP + N-Acetyl-alpha-D-glucosamine 1-phosphate <=> Diphosphate + UDP-N-acetyl-alpha-D-glucosamine (R00416, EC 2.7.7.23). Catalysed by bifunctional UDP-N-acetylglucosamine pyrophosphorylase / glucosamine-1-phosphate N-acetyltransferase: glmU (ECSP_4780).

[Modules complete in this genome]
- CMP-KDO biosynthesis, ribulose-5P => CMP-KDO (M00063)
- ADP-LDmanHep biosynthesis, sedoheptulose-7P => ADP-LDmanHep (M00064)
- Und-P-alpha-L-Ara4N biosynthesis, UDP-Glc => UDP-L-Ara4FN => Und-P-alpha-L-Ara4N (M00761)
- GDP-L-Fuc biosynthesis, GDP-Man => GDP-L-Fuc (M01016)
- GDP-D-Rha4N biosynthesis, Fru-6P => GDP-D-Rha4N (M01006)
- UDP-ManNAcA biosynthesis, UDP-GlcNAc => UDP-ManNAcA (M01014)
- GDP-D-Rha4NAc biosynthesis, GDP-Man => GDP-D-Rha4N => GDP-D-Rha4NAc (M01020)
- dTDP-D-Fuc4NAc biosynthesis, Glc-1P => dTDP-D-Fuc4NAc (M01025)
